One subsystem of Path2Models BMID000000142405, a genome-scale metabolic model of Anabaena cylindrica (strain ATCC 27899 / PCC 7122): 1 reaction and 1 gene.
The model assigns no subsystems; reactions are grouped by the KEGG pathway of their KEGG reaction, so a group may be only a fragment of its pathway. Arrows are two-way because the pipeline did not curate directions.

1. L-Valine:2-oxoglutarate aminotransferase, EC 2.6.1.42, 2.6.1.6
   3-methyl-2-oxobutanoate + L-glutamate ⇌ L-valine zwitterion + 2-oxoglutarate  (intracellular)
   Genes: Anacy_1467

Subsystem: Glucosinolate biosynthesis